Lactobacillus mucosae DPC 6426 (Tjmoutinho/Lactobacillus): Reactions with no subsystem (part 2 of 2)
Organism: Limosilactobacillus mucosae
309 reactions and 211 genes.

152. 11-methyl-3-oxo-dodecanoyl-ACP:NADP+ oxidoreductase (rxn05397_c), EC 1.1.1.0
   NADPH + H+ + 11-methyl-3-oxo-dodecanoyl-ACP → NADP + 11-methyl-3-hydroxy-dodecanoyl-ACP  (cytosol)

153. 11-methyl-3-hydroxy-dodecanoyl-ACP hydro-lyase (rxn05398_c), EC 4.2.1.0
   11-methyl-3-hydroxy-dodecanoyl-ACP → H2O + 11-methyl-trans-dodec-2-enoyl-ACP  (cytosol)

154. 11-methyl-trans-dodec-2-enoyl-ACP:NAD+ oxidoreductase (A-specific) (rxn05442_c), EC 1.3.1.0
   NADH + H+ + 11-methyl-trans-dodec-2-enoyl-ACP → NAD + 11-methyl-dodecanoyl-ACP  (cytosol)
   Genes: 97478_._11_._peg_._81

155. 11-methyl-dodecanoyl-ACP:malonyl-[acyl-carrier-protein] C-acyltransferase (decarboxylating) (rxn05400_c), EC 2.3.1.0
   Malonyl-acyl-carrierprotein- + 11-methyl-dodecanoyl-ACP → CO2 + ACP + 13-methyl-3-oxo-tetra-decanoyl-ACP  (cytosol)
   Genes: 97478_._11_._peg_._71 and 97478_._11_._peg_._75

156. 13-methyl-3-oxo-tetra-decanoyl-ACP:NADP+ oxidoreductase (rxn05401_c), EC 1.1.1.0
   NADPH + H+ + 13-methyl-3-oxo-tetra-decanoyl-ACP → NADP + 13-methyl-3-hydroxy-tetra-decanoyl-ACP  (cytosol)

157. 13-methyl-3-hydroxy-tetra-decanoyl-ACP hydro-lyase (rxn05402_c), EC 4.2.1.0
   13-methyl-3-hydroxy-tetra-decanoyl-ACP → H2O + 13-methyl-trans-tetra-dec-2-enoyl-ACP  (cytosol)

158. 13-methyl-trans-tetra-dec-2-enoyl-ACP:NAD+ oxidoreductase (A-specific) (rxn05443_c), EC 1.3.1.0
   NADH + H+ + 13-methyl-trans-tetra-dec-2-enoyl-ACP → NAD + 13-methyl-tetra-decanoyl-ACP  (cytosol)
   Genes: 97478_._11_._peg_._81

159. 13-methyl-tetra-decanoyl-ACP:malonyl-[acyl-carrier-protein] C-acyltransferase (decarboxylating) (rxn05404_c), EC 2.3.1.0
   Malonyl-acyl-carrierprotein- + 13-methyl-tetra-decanoyl-ACP → CO2 + ACP + 15-methyl-3-oxo-hexa-decanoyl-ACP  (cytosol)
   Genes: 97478_._11_._peg_._71 and 97478_._11_._peg_._75

160. 15-methyl-3-oxo-hexa-decanoyl-ACP:NADP+ oxidoreductase (rxn05405_c), EC 1.1.1.0
   NADPH + H+ + 15-methyl-3-oxo-hexa-decanoyl-ACP → NADP + 15-methyl-3-hydroxy-hexa-decanoyl-ACP  (cytosol)

161. 15-methyl-3-hydroxy-hexa-decanoyl-ACP hydro-lyase (rxn05406_c), EC 4.2.1.0
   15-methyl-3-hydroxy-hexa-decanoyl-ACP → H2O + 15-methyl-trans-hexa-dec-2-enoyl-ACP  (cytosol)

162. 15-methyl-trans-hexa-dec-2-enoyl-ACP:NAD+ oxidoreductase (A-specific) (rxn05444_c), EC 1.3.1.0
   NADH + H+ + 15-methyl-trans-hexa-dec-2-enoyl-ACP → NAD + 15-methyl-hexa-decanoyl-ACP  (cytosol)
   Genes: 97478_._11_._peg_._81

163. 4-methyl-3-oxo-hexanoyl-ACP:NADP+ oxidoreductase (rxn05360_c), EC 1.1.1.0
   NADPH + H+ + 4-methyl-3-oxo-hexanoyl-ACP → NADP + 4-methyl-3-hydroxy-hexanoyl-ACP  (cytosol)

164. 4-methyl-3-hydroxy-hexanoyl-ACP hydro-lyase (rxn05361_c), EC 4.2.1.0
   4-methyl-3-hydroxy-hexanoyl-ACP → H2O + 4-methyl-trans-hex-2-enoyl-ACP  (cytosol)

165. 4-methyl-trans-hex-2-enoyl-ACP:NAD+ oxidoreductase (A-specific) (rxn05433_c), EC 1.3.1.0
   NADH + H+ + 4-methyl-trans-hex-2-enoyl-ACP → NAD + 4-methyl-hexanoyl-ACP  (cytosol)
   Genes: 97478_._11_._peg_._81

166. 4-methyl-hexanoyl-ACP:malonyl-[acyl-carrier-protein] C-acyltransferase (decarboxylating) (rxn05363_c), EC 2.3.1.0
   Malonyl-acyl-carrierprotein- + 4-methyl-hexanoyl-ACP → CO2 + ACP + 6-methyl-3-oxo-octanoyl-ACP  (cytosol)
   Genes: 97478_._11_._peg_._71 and 97478_._11_._peg_._75

167. 6-methyl-3-oxo-octanoyl-ACP:NADP+ oxidoreductase (rxn05364_c), EC 1.1.1.0
   NADPH + H+ + 6-methyl-3-oxo-octanoyl-ACP → NADP + 6-methyl-3-hydroxy-octanoyl-ACP  (cytosol)

168. 6-methyl-3-hydroxy-octanoyl-ACP hydro-lyase (rxn05365_c), EC 4.2.1.0
   6-methyl-3-hydroxy-octanoyl-ACP → H2O + 6-methyl-trans-oct-2-enoyl-ACP  (cytosol)

169. 6-methyl-trans-oct-2-enoyl-ACP:NAD+ oxidoreductase (A-specific) (rxn05434_c), EC 1.3.1.0
   NADH + H+ + 6-methyl-trans-oct-2-enoyl-ACP → NAD + 6-methyl-octanoyl-ACP  (cytosol)
   Genes: 97478_._11_._peg_._81

170. 6-methyl-octanoyl-ACP:malonyl-[acyl-carrier-protein] C-acyltransferase (decarboxylating) (rxn05367_c), EC 2.3.1.0
   Malonyl-acyl-carrierprotein- + 6-methyl-octanoyl-ACP → CO2 + ACP + 8-methyl-3-oxo-decanoyl-ACP  (cytosol)
   Genes: 97478_._11_._peg_._71 and 97478_._11_._peg_._75

171. 8-methyl-3-oxo-decanoyl-ACP:NADP+ oxidoreductase (rxn05368_c), EC 1.1.1.0
   NADPH + H+ + 8-methyl-3-oxo-decanoyl-ACP → NADP + 8-methyl-3-hydroxy-decanoyl-ACP  (cytosol)

172. 8-methyl-3-hydroxy-decanoyl-ACP hydro-lyase (rxn05369_c), EC 4.2.1.0
   8-methyl-3-hydroxy-decanoyl-ACP → H2O + 8-methyl-trans-dec-2-enoyl-ACP  (cytosol)

173. 8-methyl-trans-dec-2-enoyl-ACP:NAD+ oxidoreductase (A-specific) (rxn05435_c), EC 1.3.1.0
   NADH + H+ + 8-methyl-trans-dec-2-enoyl-ACP → NAD + 8-methyl-decanoyl-ACP  (cytosol)
   Genes: 97478_._11_._peg_._81

174. 8-methyl-decanoyl-ACP:malonyl-[acyl-carrier-protein] C-acyltransferase (decarboxylating) (rxn05371_c), EC 2.3.1.0
   Malonyl-acyl-carrierprotein- + 8-methyl-decanoyl-ACP → CO2 + ACP + 10-methyl-3-oxo-dodecanoyl-ACP  (cytosol)
   Genes: 97478_._11_._peg_._71 and 97478_._11_._peg_._75

175. 10-methyl-3-oxo-dodecanoyl-ACP:NADP+ oxidoreductase (rxn05372_c), EC 1.1.1.0
   NADPH + H+ + 10-methyl-3-oxo-dodecanoyl-ACP → NADP + 10-methyl-3-hydroxy-dodecanoyl-ACP  (cytosol)

176. 10-methyl-3-hydroxy-dodecanoyl-ACP hydro-lyase (rxn05373_c), EC 4.2.1.0
   10-methyl-3-hydroxy-dodecanoyl-ACP → H2O + 10-methyl-trans-dodec-2-enoyl-ACP  (cytosol)

177. 10-methyl-trans-dodec-2-enoyl-ACP:NAD+ oxidoreductase (A-specific) (rxn05436_c), EC 1.3.1.0
   NADH + H+ + 10-methyl-trans-dodec-2-enoyl-ACP → NAD + 10-methyl-dodecanoyl-ACP  (cytosol)
   Genes: 97478_._11_._peg_._81

178. 10-methyl-dodecanoyl-ACP:malonyl-[acyl-carrier-protein] C-acyltransferase (decarboxylating) (rxn05375_c), EC 2.3.1.0
   Malonyl-acyl-carrierprotein- + 10-methyl-dodecanoyl-ACP → CO2 + ACP + 12-methyl-3-oxo-tetra-decanoyl-ACP  (cytosol)
   Genes: 97478_._11_._peg_._71 and 97478_._11_._peg_._75

179. 12-methyl-3-oxo-tetra-decanoyl-ACP:NADP+ oxidoreductase (rxn05376_c), EC 1.1.1.0
   NADPH + H+ + 12-methyl-3-oxo-tetra-decanoyl-ACP → NADP + 12-methyl-3-hydroxy-tetra-decanoyl-ACP  (cytosol)

180. 12-methyl-3-hydroxy-tetra-decanoyl-ACP hydro-lyase (rxn05377_c), EC 4.2.1.0
   12-methyl-3-hydroxy-tetra-decanoyl-ACP → H2O + 12-methyl-trans-tetra-dec-2-enoyl-ACP  (cytosol)

181. 12-methyl-trans-tetra-dec-2-enoyl-ACP:NAD+ oxidoreductase (A-specific) (rxn05437_c), EC 1.3.1.0
   NADH + H+ + 12-methyl-trans-tetra-dec-2-enoyl-ACP → NAD + 12-methyl-tetra-decanoyl-ACP  (cytosol)
   Genes: 97478_._11_._peg_._81

182. 12-methyl-tetra-decanoyl-ACP:malonyl-[acyl-carrier-protein] C-acyltransferase (decarboxylating) (rxn05379_c), EC 2.3.1.0
   Malonyl-acyl-carrierprotein- + 12-methyl-tetra-decanoyl-ACP → CO2 + ACP + 14-methyl-3-oxo-hexa-decanoyl-ACP  (cytosol)
   Genes: 97478_._11_._peg_._71 and 97478_._11_._peg_._75

183. 14-methyl-3-oxo-hexa-decanoyl-ACP:NADP+ oxidoreductase (rxn05380_c), EC 1.1.1.0
   NADPH + H+ + 14-methyl-3-oxo-hexa-decanoyl-ACP → NADP + 14-methyl-3-hydroxy-hexa-decanoyl-ACP  (cytosol)

184. 14-methyl-3-hydroxy-hexa-decanoyl-ACP hydro-lyase (rxn05381_c), EC 4.2.1.0
   14-methyl-3-hydroxy-hexa-decanoyl-ACP → H2O + 14-methyl-trans-hexa-dec-2-enoyl-ACP  (cytosol)

185. 14-methyl-trans-hexa-dec-2-enoyl-ACP:NAD+ oxidoreductase (A-specific) (rxn05438_c), EC 1.3.1.0
   NADH + H+ + 14-methyl-trans-hexa-dec-2-enoyl-ACP → NAD + 14-methyl-hexa-decanoyl-ACP  (cytosol)
   Genes: 97478_._11_._peg_._81

186. DNA replication (rxn13783_c)
   → DNA replication  (cytosol)
   Genes: (97478_._11_._peg_._1917 or 97478_._11_._peg_._909) and (97478_._11_._peg_._1974 or 97478_._11_._peg_._463) and (97478_._11_._peg_._754 or 97478_._11_._peg_._755) and 97478_._11_._peg_._1261 and 97478_._11_._peg_._1277 and 97478_._11_._peg_._1451 and 97478_._11_._peg_._1772 and 97478_._11_._peg_._1773 and 97478_._11_._peg_._1779 and 97478_._11_._peg_._459 and 97478_._11_._peg_._460 and 97478_._11_._peg_._464 and 97478_._11_._peg_._466 and 97478_._11_._peg_._52 and 97478_._11_._peg_._555 and 97478_._11_._peg_._58 and 97478_._11_._peg_._739 and 97478_._11_._peg_._748 and 97478_._11_._peg_._749

187. ATP:guanidinoethyyl-methyl-phosphate phosphotransferase (rxn03046_c), EC 2.7.3.7
   ATP + Guanidinoethyl methyl phosphate ⇌ ADP + H+ + N'-Phosphoguanidinoethyl methyl phosphate  (cytosol)
   Genes: 97478_._11_._peg_._63

188. Sulfate adenyltransferase (rxn09240_c)
   H2O + ATP + GTP + Sulfate ⇌ Phosphate + PPi + GDP + H+ + APS  (cytosol)
   Genes: 97478_._11_._peg_._897

189. ATP:D-ribose-5-phosphate 1-phosphotransferase (rxn00771_c), EC 2.7.1.18
   ATP + H+ + ribose-5-phosphate ⇌ ADP + Ribose 1,5-bisphosphate  (cytosol)
   Genes: 97478_._11_._peg_._223

190. isopentadecanoyl-lipoteichoic acid synthesis (n=24), linked, glucose substituted (rxn10304_c), EC 2.4.1.52
   24 UDP-glucose + Isopentadecanoyllipoteichoic acid (n=24), linked, unsubstituted ⇌ 24 UDP + Isopentadecanoyllipoteichoic acid (n=24), linked, glucose substituted  (cytosol)
   Genes: 97478_._11_._peg_._502

191. Deoxylimonate A-ring-lactonohydrolase (rxn06488_c), EC 3.1.1.46
   H2O + Deoxylimonate ⇌ H+ + Deoxylimononic acid D-ring-lactone  (cytosol)
   Genes: 97478_._11_._peg_._757

192. isohexadecanoyl-phosphatidate cytidylyltransferase (rxn10225_c), EC 2.7.7.41
   CTP + 1,2-diisohexadecanoyl-sn-glycerol 3-phosphate ⇌ PPi + H+ + CDP-1,2-diisohexadecanoylglycerol  (cytosol)
   Genes: 97478_._11_._peg_._1139

193. rxn03463 (rxn03463_c), EC 2.4.99.8
   CMP-N-acetylneuraminate + GT1a ⇌ CMP + H+ + GQ1  (cytosol)
   Genes: 97478_._11_._peg_._1296

194. Acylneuraminyl hydrolase (rxn03465_c), EC 3.2.1.18
   Neu5Ac + GT1b ⇌ H2O + GQ1  (cytosol)
   Genes: 97478_._11_._peg_._190

195. Lactose galactohydrolase (rxn00816_c), EC 3.2.1.108, 3.2.1.23
   H2O + LACT ⇌ D-Glucose + Galactose  (cytosol)
   Genes: 97478_._11_._peg_._16 or (97478_._11_._peg_._146 or 97478_._11_._peg_._192) or 97478_._11_._peg_._17 or (97478_._11_._peg_._146 or 97478_._11_._peg_._192)

196. D-Glucose-1-phosphate:D-glucose-1-phosphate 6-phosphotransferase (rxn00013_c), EC 2.7.1.41
   2 H+ + 2 Glucose-1-phosphate ⇌ D-Glucose + D-glucose-1,6-biphosphate  (cytosol)
   Genes: 97478_._11_._peg_._1037

197. D-glucose aldose-ketose-isomerase (rxn00223_c), EC 5.3.1.5
   D-Glucose ⇌ D-Fructose  (cytosol)
   Genes: 97478_._11_._peg_._181 or (97478_._11_._peg_._1564 or 97478_._11_._peg_._202)

198. ATP:D-fructose 6-phosphotransferase (rxn00547_c), EC 2.7.1.1, 2.7.1.4
   ATP + D-Fructose ⇌ ADP + H+ + D-fructose-6-phosphate  (cytosol)
   Genes: 97478_._11_._peg_._1565 or 97478_._11_._peg_._1613 or 97478_._11_._peg_._877

199. ITP:D-fructose-6-phosphate 1-phosphotransferase (rxn00557_c), EC 2.7.1.11
   ITP + D-fructose-6-phosphate ⇌ H+ + IDP + D-fructose-1,6-bisphosphate  (cytosol)
   Genes: 97478_._11_._peg_._348 or 97478_._11_._peg_._610

200. UTP:D-fructose-6-phosphate 1-phosphotransferase (rxn00556_c), EC 2.7.1.11
   UTP + D-fructose-6-phosphate ⇌ UDP + H+ + D-fructose-1,6-bisphosphate  (cytosol)
   Genes: 97478_._11_._peg_._348 or 97478_._11_._peg_._610

201. ADP:D-fructose-6-phosphate 1-phosphotransferase (rxn04043_c), EC 2.7.1.146
   ADP + D-fructose-6-phosphate ⇌ AMP + 2 H+ + D-fructose-1,6-bisphosphate  (cytosol)
   Genes: 97478_._11_._peg_._1060 or 97478_._11_._peg_._345 or 97478_._11_._peg_._817

202. CTP:D-fructose-6-phosphate 1-phosphotransferase (rxn00554_c), EC 2.7.1.11
   CTP + D-fructose-6-phosphate ⇌ H+ + CDP + D-fructose-1,6-bisphosphate  (cytosol)
   Genes: 97478_._11_._peg_._348 or 97478_._11_._peg_._610

203. D-mannose-6-phosphate aldose-ketose-isomerase (rxn00559_c), EC 5.3.1.8
   D-mannose-6-phosphate ⇌ D-fructose-6-phosphate  (cytosol)
   Genes: 97478_._11_._peg_._1580

204. D-glucose-6-phosphate aldose-ketose-isomerase (rxn00558_c), EC 5.3.1.9
   D-glucose-6-phosphate ⇌ D-fructose-6-phosphate  (cytosol)
   Genes: 97478_._11_._peg_._1564 or 97478_._11_._peg_._202

205. beta-D-fructose-2,6-bisphosphate 2-phosphohydrolase (rxn00550_c), EC 3.1.3.46
   H2O + D-Fructose 2,6-bisphosphate ⇌ Phosphate + 2 H+ + D-fructose-6-phosphate  (cytosol)
   Genes: 97478_._11_._peg_._1172

206. beta-glucosidase (methyl-alpha-D-glucoside) (rxn09978_c), EC 3.2.1.21
   H2O + alpha-Methyl-D-glucoside ⇌ D-Glucose + Methanol  (cytosol)
   Genes: 97478_._11_._peg_._190

207. beta-glucosidase (rxn09979_c), EC 3.2.1.21
   H2O + beta-Methylglucoside ⇌ D-Glucose + Methanol  (cytosol)
   Genes: 97478_._11_._peg_._190

208. Gal-beta1->3GalNAc-beta1->4Gal-beta1->4Glc-beta1->1'Cer galactohydrolase (rxn03462_c), EC 3.2.1.23
   H2O + GA1 ⇌ Galactose + GA2  (cytosol)
   Genes: 97478_._11_._peg_._146 or 97478_._11_._peg_._192

209. rxn06752 (rxn06752_c), EC 3.2.1.18
   H2O + GM2 ⇌ Neu5Ac + GA2  (cytosol)
   Genes: 97478_._11_._peg_._190

210. rxn06394 (rxn06394_c), EC 3.2.1.18
   Neu5Ac + LacCer ⇌ H2O + GM3  (cytosol)
   Genes: 97478_._11_._peg_._190

211. rxn03467 (rxn03467_c), EC 3.2.1.18
   H2O + GT1b ⇌ Neu5Ac + GD1b  (cytosol)
   Genes: 97478_._11_._peg_._190

212. rxn06760 (rxn06760_c), EC 3.2.1.18
   Neu5Ac + GM1 ⇌ H2O + GD1a  (cytosol)
   Genes: 97478_._11_._peg_._190

213. rxn03185 (rxn03185_c), EC 2.4.99.8
   CMP-N-acetylneuraminate + GD1a ⇌ CMP + H+ + GT1b  (cytosol)
   Genes: 97478_._11_._peg_._1296

214. rxn06759 (rxn06759_c), EC 2.4.99.8
   CMP-N-acetylneuraminate + GM1 ⇌ CMP + H+ + GD1b  (cytosol)
   Genes: 97478_._11_._peg_._1296

215. ATP:nucleoside-phosphate phosphotransferase (rxn05814_c), EC 2.7.4.4
   ATP + Nucleoside phosphate ⇌ ADP + NDP  (cytosol)
   Genes: 97478_._11_._peg_._1280

216. myristoyl-lipoteichoic acid synthesis (n=24), unlinked, D-alanine substituted (rxn10317_c)
   24 ATP + 24 D-Alanine + Myristoyllipoteichoic acid (n=24), linked, unsubstituted → 24 PPi + 24 AMP + 50 H+ + Myristoyllipoteichoic acid (n=24), linked, D-alanine substituted  (cytosol)
   Genes: 97478_._11_._peg_._509

217. CDP-diacylglycerol synthetase (n-C14:1) (rxn08308_c), EC 2.7.7.41
   CTP + 1,2-ditetradec-7-enoyl-sn-glycerol 3-phosphate ⇌ PPi + H+ + CDP-1,2-ditetradec-7-enoylglycerol  (cytosol)
   Genes: 97478_._11_._peg_._1139

218. O3-acetyl-L-serine:thiosulfate 2-amino-2-carboxyethyltransferase (reducing, L-cysteine-forming) (rxn05733_c), EC 2.5.1.47, 2.5.1.49
   H2S2O3 + O-Acetyl-L-serine + trdrd → Acetate + H+ + Sulfite + L-Cysteine + trdox  (cytosol)
   Genes: 97478_._11_._peg_._1310

219. citrate oxaloacetate-lyase (forming acetate from the pro-S carboxymethyl group of citrate) (rxn00265_c), EC 4.1.3.6
   Citrate ⇌ Acetate + Oxaloacetate  (cytosol)
   Genes: 97478_._11_._peg_._646 or 97478_._11_._peg_._645 or 97478_._11_._peg_._647

220. rxn02687 (rxn02687_c), EC 1.1.1.379, 1.2.1.-
   NAD + (R)-Mandelate ⇌ NADH + H+ + Benzoylformate  (cytosol)
   Genes: 97478_._11_._peg_._764

221. ATP:sedoheptulose 1-phosphotransferase (rxn02703_c), EC 2.7.1.3
   ATP + Volemulose ⇌ ADP + Sedoheptulose 1-phosphate  (cytosol)
   Genes: 97478_._11_._peg_._693

222. reduced-riboflavin:NAD+ oxidoreductase (rxn08521_c), EC 1.5.1.30, 1.5.1.41
   NADH + 2 H+ + Riboflavin ⇌ NAD + Reduced riboflavin  (cytosol)
   Genes: 97478_._11_._peg_._1299

223. NAD kinase (dTTP) (rxn10060_c), EC 2.7.1.23
   NAD + TTP ⇌ NADP + H+ + dTDP  (cytosol)
   Genes: 97478_._11_._peg_._962

224. methionyl aminopeptidase (rxn12638_c)
   H2O + gly-pro-L → Glycine + L-Proline  (cytosol)
   Genes: 97478_._11_._peg_._988 or 97478_._11_._peg_._1303

225. isotetradecanoyl-phosphatidate cytidylyltransferase (rxn10222_c), EC 2.7.7.41
   CTP + 1,2-diisotetradecanoyl-sn-glycerol 3-phosphate ⇌ PPi + H+ + CDP-1,2-diisotetradecanoylglycerol  (cytosol)
   Genes: 97478_._11_._peg_._1139

226. lactate oxidation (rxn08792_c), EC 1.1.2.3
   L-Lactate + Ubiquinone-8 → Pyruvate + Ubiquinol-8  (cytosol)
   Genes: 97478_._11_._peg_._1077 or 97478_._11_._peg_._111 or 97478_._11_._peg_._1766 or 97478_._11_._peg_._1855 or 97478_._11_._peg_._654 or 97478_._11_._peg_._995

227. Biuret amidohydrolase (rxn03848_c), EC 3.5.1.84
   H2O + H+ + Biuret ⇌ CO2 + NH3 + Urea  (cytosol)
   Genes: 97478_._11_._peg_._1434 or 97478_._11_._peg_._922

228. isopentadecanoyl-lipoteichoic acid synthesis (n=24), unlinked, D-alanine substituted (rxn10322_c)
   24 ATP + 24 D-Alanine + Isopentadecanoyllipoteichoic acid (n=24), linked, unsubstituted → 24 PPi + 24 AMP + 48 H+ + Isopentadecanoyllipoteichoic acid (n=24), linked, D-alanine substituted  (cytosol)
   Genes: 97478_._11_._peg_._509

229. 14-methyl-trans-pentadec-2-enoyl-ACP:NAD+ oxidoreductase (A-specific) (rxn05450_c), EC 1.3.1.0
   NADH + H+ + 14-methyl-trans-pentadec-2-enoyl-ACP → NAD + 14-methyl-pentadecanoyl-ACP  (cytosol)
   Genes: 97478_._11_._peg_._81

230. Undecaprenyl-diphospho-N-acetylmuramoyl-(N-acetylglucosamine)- (rxn03406_c), EC 6.3.1.2
   ATP + NH3 + Undecaprenyl-diphospho-N-acetylmuramoyl-(N-acetylglucosamine)-L-alanyl-D-glutamyl-L-lysyl-D-alanyl-D-alanine → ADP + Phosphate + H+ + Undecaprenyl-diphospho-N-acetylmuramoyl-(N-acetylglucosamine)-L-alanyl-D-glutaminyl-L-lysyl-D-alanyl-D-alanine  (cytosol)
   Genes: 97478_._11_._peg_._1321

231. 10-methyl-trans-undec-2-enoyl-ACP:NAD+ oxidoreductase (A-specific) (rxn05448_c), EC 1.3.1.0
   NADH + H+ + 10-methyl-trans-undec-2-enoyl-ACP → NAD + 10-methyl-undecanoyl-ACP  (cytosol)
   Genes: 97478_._11_._peg_._81

232. 10-methyl-undecanoyl-ACP:malonyl-[acyl-carrier-protein] C-acyltransferase (decarboxylating) (rxn05425_c), EC 2.3.1.0
   Malonyl-acyl-carrierprotein- + 10-methyl-undecanoyl-ACP → CO2 + ACP + 12-methyl-3-oxo-tridecanoyl-ACP  (cytosol)
   Genes: 97478_._11_._peg_._71 and 97478_._11_._peg_._75

233. 6-methyl-trans-hept-2-enoyl-ACP:NAD+ oxidoreductase (A-specific) (rxn05446_c), EC 1.3.1.0
   NADH + H+ + 6-methyl-trans-hept-2-enoyl-ACP → NAD + 6-methyl-heptanoyl-ACP  (cytosol)
   Genes: 97478_._11_._peg_._81

234. 6-methyl-heptanoyl-ACP:malonyl-[acyl-carrier-protein] C-acyltransferase (decarboxylating) (rxn05417_c), EC 2.3.1.0
   Malonyl-acyl-carrierprotein- + 6-methyl-heptanoyl-ACP → CO2 + ACP + 8-methyl-3-oxo-nonanoyl-ACP  (cytosol)
   Genes: 97478_._11_._peg_._71 and 97478_._11_._peg_._75

235. guanylate kinase (GMP:dATP) (rxn09562_c)
   H+ + dATP + GMP ⇌ GDP + dADP  (cytosol)
   Genes: 97478_._11_._peg_._1280

236. rxn03282 (rxn03282_c), EC 1.1.1.1
   NAD + 5beta-Cholestane-3alpha,7alpha,26-triol ⇌ NADH + H+ + 3alpha,7alpha-Dihydroxy-5beta-cholestan-26-al  (cytosol)
   Genes: 97478_._11_._peg_._46 or 97478_._11_._peg_._605 or 97478_._11_._peg_._659 or 97478_._11_._peg_._727

237. RNA transcription (rxn13784_c)
   → RNA transcription  (cytosol)
   Genes: 97478_._11_._peg_._1145 and 97478_._11_._peg_._1262 and 97478_._11_._peg_._1830 and 97478_._11_._peg_._457 and 97478_._11_._peg_._473 and 97478_._11_._peg_._474 and 97478_._11_._peg_._566 and 97478_._11_._peg_._599 and 97478_._11_._peg_._600

238. Lysophospholipase L1 (2-acylglycerophosphotidate, n-C14:1) (periplasm) (rxn08798_c), EC 3.1.1.5
   H2O + 1-tetradec-7-enoyl-sn-glycerol 3-phosphate → 2 H+ + Glycerol-3-phosphate + tetradecenoate  (cytosol)
   Genes: 97478_._11_._peg_._757

239. N-Methylhexanamide amidohydrolase (rxn02584_c), EC 3.5.1.39
   H2O + N-Methylhexanamide ⇌ Methanamine + Hexanoate  (cytosol)
   Genes: 97478_._11_._peg_._280

240. CDP-diacylglycerol synthetase (n-C12:0) (rxn08306_c), EC 2.7.7.41
   CTP + 1,2-didodecanoyl-sn-glycerol 3-phosphate ⇌ PPi + H+ + CDP-1,2-didodecanoylglycerol  (cytosol)
   Genes: 97478_._11_._peg_._1139

241. alpha-D-Hexose 1-phosphate 1,6-phosphomutase (rxn02379_c), EC 5.4.2.2
   alpha-D-Hexose 1-phosphate ⇌ alpha-D-Hexose 6-phosphate  (cytosol)
   Genes: 97478_._11_._peg_._884

242. isotetradecanoyl-lipoteichoic acid synthesis (n=24), unlinked, D-alanine substituted (rxn10321_c)
   24 ATP + 24 D-Alanine + Isotetradecanoyllipoteichoic acid (n=24), linked, unsubstituted → 24 PPi + 24 AMP + 48 H+ + Isotetradecanoyllipoteichoic acid (n=24), linked, D-alanine substituted  (cytosol)
   Genes: 97478_._11_._peg_._509

243. aminopeptidase (rxn12643_c), EC 3.4.13.18
   H2O + Ala-Leu → L-Alanine + L-Leucine  (cytosol)
   Genes: 97478_._11_._peg_._988 or 97478_._11_._peg_._1303

244. Secondary_alcohol:NAD+ oxidoreductase (rxn05872_c), EC 1.1.1.1
   NAD + Secondary alcohol ⇌ NADH + H+ + Ketone  (cytosol)
   Genes: 97478_._11_._peg_._46 or 97478_._11_._peg_._605 or 97478_._11_._peg_._659 or 97478_._11_._peg_._727

245. myristoyl-lipoteichoic acid synthesis (n=24), linked, glucose substituted (rxn10299_c), EC 2.4.1.52
   24 UDP-glucose + Myristoyllipoteichoic acid (n=24), linked, unsubstituted ⇌ 24 UDP + Myristoyllipoteichoic acid (n=24), linked, glucose substituted  (cytosol)
   Genes: 97478_._11_._peg_._502

246. Protein biosynthesis (rxn13782_c)
   → Protein biosynthesis  (cytosol)
   Genes: (97478_._11_._peg_._1419 or 97478_._11_._peg_._1959 or 97478_._11_._peg_._37) and (97478_._11_._peg_._291 or 97478_._11_._peg_._293) and 97478_._11_._peg_._1097 and 97478_._11_._peg_._1134 and 97478_._11_._peg_._1247 and 97478_._11_._peg_._1253 and 97478_._11_._peg_._1269 and 97478_._11_._peg_._1276 and 97478_._11_._peg_._1312 and 97478_._11_._peg_._1314 and 97478_._11_._peg_._1364 and 97478_._11_._peg_._1388 and 97478_._11_._peg_._1404 and 97478_._11_._peg_._1410 and 97478_._11_._peg_._1427 and 97478_._11_._peg_._1428 and 97478_._11_._peg_._1438 and 97478_._11_._peg_._1448 and 97478_._11_._peg_._1449 and 97478_._11_._peg_._1479 and 97478_._11_._peg_._1832 and 97478_._11_._peg_._1833 and 97478_._11_._peg_._1840 and 97478_._11_._peg_._1843 and 97478_._11_._peg_._1844 and 97478_._11_._peg_._1918 and 97478_._11_._peg_._1919 and 97478_._11_._peg_._261 and 97478_._11_._peg_._267 and 97478_._11_._peg_._27 and 97478_._11_._peg_._29 and 97478_._11_._peg_._365 and 97478_._11_._peg_._41 and 97478_._11_._peg_._43 and 97478_._11_._peg_._445 and 97478_._11_._peg_._458 and 97478_._11_._peg_._465 and 97478_._11_._peg_._467 and 97478_._11_._peg_._469 and 97478_._11_._peg_._516 and 97478_._11_._peg_._519 and 97478_._11_._peg_._520 and 97478_._11_._peg_._550 and 97478_._11_._peg_._551 and 97478_._11_._peg_._552 and 97478_._11_._peg_._559 and 97478_._11_._peg_._560 and 97478_._11_._peg_._565 and 97478_._11_._peg_._567 and 97478_._11_._peg_._568 and 97478_._11_._peg_._569 and 97478_._11_._peg_._573 and 97478_._11_._peg_._574 and 97478_._11_._peg_._575 and 97478_._11_._peg_._576 and 97478_._11_._peg_._577 and 97478_._11_._peg_._578 and 97478_._11_._peg_._579 and 97478_._11_._peg_._580 and 97478_._11_._peg_._581 and 97478_._11_._peg_._582 and 97478_._11_._peg_._583 and 97478_._11_._peg_._584 and 97478_._11_._peg_._585 and 97478_._11_._peg_._586 and 97478_._11_._peg_._587 and 97478_._11_._peg_._588 and 97478_._11_._peg_._589 and 97478_._11_._peg_._590 and 97478_._11_._peg_._591 and 97478_._11_._peg_._592 and 97478_._11_._peg_._595 and 97478_._11_._peg_._596 and 97478_._11_._peg_._866 and 97478_._11_._peg_._940

247. CDP-diacylglycerol synthetase (n-C16:1) (rxn08310_c), EC 2.7.7.41
   CTP + 1,2-dihexadec-9-enoyl-sn-glycerol 3-phosphate ⇌ PPi + H+ + CDP-1,2-dihexadec-9-enoylglycerol  (cytosol)
   Genes: 97478_._11_._peg_._1139

248. anteisopentadecanoyl-phosphatidate cytidylyltransferase (rxn10224_c), EC 2.7.7.41
   CTP + 1,2-dianteisopentadecanoyl-sn-glycerol 3-phosphate ⇌ PPi + H+ + CDP-1,2-dianteisopentadecanoylglycerol  (cytosol)
   Genes: 97478_._11_._peg_._1139

249. Lysophospholipase L2 (2-acylglycerophosphoglycerol, n-C14:1) (rxn08847_c), EC 3.1.1.5
   H2O + 2-Acyl-sn-glycero-3-phosphoglycerol tetradec-7-enoyl → H+ + Glycerophosphoglycerol + tetradecenoate  (cytosol)
   Genes: 97478_._11_._peg_._757

250. palmitoyl-lipoteichoic acid synthesis (n=24), unlinked, D-alanine substituted (rxn10316_c)
   24 ATP + 24 D-Alanine + Palmitoyllipoteichoic acid (n=24), linked, unsubstituted → 24 PPi + 24 AMP + 48 H+ + Palmitoyllipoteichoic acid (n=24), linked, D-alanine substituted  (cytosol)
   Genes: 97478_._11_._peg_._509

251. isohexadecanoyl-lipoteichoic acid synthesis (n=24), unlinked, D-alanine substituted (rxn10324_c)
   24 ATP + 24 D-Alanine + Isohexadecanoyllipoteichoic acid (n=24), linked, unsubstituted → 24 PPi + 24 AMP + 48 H+ + Isohexadecanoyllipoteichoic acid (n=24), linked, D-alanine substituted  (cytosol)
   Genes: 97478_._11_._peg_._509

252. anteisopentadecanoyl-lipoteichoic acid synthesis (n=24), linked, glucose substituted (rxn10305_c), EC 2.4.1.52
   24 UDP-glucose + Anteisopentadecanoyllipoteichoic acid (n=24), linked, unsubstituted ⇌ 24 UDP + Anteisopentadecanoyllipoteichoic acid (n=24), linked, glucose substituted  (cytosol)
   Genes: 97478_._11_._peg_._502

253. UDPglucosamine 4-epimerase (rxn02737_c), EC 5.1.3.16
   UDP-glucosamine ⇌ UDP-galactosamine  (cytosol)
   Genes: 97478_._11_._peg_._65

254. ATP:erythritol 4-phosphotransferase (rxn01754_c), EC 2.7.1.27
   ATP + Phycite ⇌ ADP + D-Erythritol 4-phosphate  (cytosol)
   Genes: 97478_._11_._peg_._906

255. 3-Oxooctodecanoyl-ACP:malonyl-[acyl-carrier-protein] C-acyltransferase (decarboxylating) (rxn05460_c), EC 2.3.1.0
   hexadecanoyl-acp + Malonyl-acyl-carrierprotein- → CO2 + ACP + 3-Oxooctodecanoyl-ACP  (cytosol)
   Genes: 97478_._11_._peg_._71 and 97478_._11_._peg_._75

256. rxn04132 (rxn04132_c)
   H2O + 5-Hydroxyisourate → CO2 + H+ + (R)-Allantoin  (cytosol)

257. anteisopentadecanoyl-lipoteichoic acid synthesis (n=24), unlinked, D-alanine substituted (rxn10323_c)
   24 ATP + 24 D-Alanine + Anteisopentadecanoyllipoteichoic acid (n=24), linked, unsubstituted → 24 PPi + 24 AMP + 47 H+ + Anteisopentadecanoyllipoteichoic acid (n=24), linked, D-alanine substituted  (cytosol)
   Genes: 97478_._11_._peg_._509

258. Lysophospholipase L2 (2-acylglycerophosphoethanolamine, n-C14:1) (rxn08840_c), EC 3.1.1.5
   H2O + 2-Acyl-sn-glycero-3-phosphoethanolamine tetradec-7-enoyl → H+ + Glycerophosphoethanolamine + tetradecenoate  (cytosol)
   Genes: 97478_._11_._peg_._757

259. ATP:protein-L-histidine N(pi)-phosphotransferase (rxn06197_c), EC 2.7.13.1
   ATP + Protein histidine ⇌ ADP + H+ + Protein N-pros-phosphohistidine  (cytosol)
   Genes: 97478_._11_._peg_._321

260. isotetradecanoyl-lipoteichoic acid synthesis (n=24), linked, glucose substituted (rxn10303_c), EC 2.4.1.52
   24 UDP-glucose + Isotetradecanoyllipoteichoic acid (n=24), linked, unsubstituted ⇌ 24 UDP + Isotetradecanoyllipoteichoic acid (n=24), linked, glucose substituted  (cytosol)
   Genes: 97478_._11_._peg_._502

261. CDP-diacylglycerol synthetase (n-C18:1) (rxn08312_c), EC 2.7.7.41
   CTP + 1,2-dioctadec-11-enoyl-sn-glycerol 3-phosphate ⇌ PPi + H+ + CDP-1,2-dioctadec-11-enoylglycerol  (cytosol)
   Genes: 97478_._11_._peg_._1139

262. rxn06750 (rxn06750_c), EC 2.4.99.8
   CMP-N-acetylneuraminate + GM2 ⇌ CMP + H+ + GD2  (cytosol)
   Genes: 97478_._11_._peg_._1296

263. CDP-diacylglycerol synthetase (n-C16:0) (rxn08309_c), EC 2.7.7.41
   CTP + 1,2-dihexadecanoyl-sn-glycerol 3-phosphate ⇌ PPi + H+ + CDP-1,2-dihexadecanoylglycerol  (cytosol)
   Genes: 97478_._11_._peg_._1139

264. 4-methyl-trans-pent-2-enoyl-ACP:NAD+ oxidoreductase (A-specific) (rxn05445_c), EC 1.3.1.0
   NADH + H+ + 4-methyl-trans-pent-2-enoyl-ACP → NAD + 4-methyl-pentanoyl-ACP  (cytosol)
   Genes: 97478_._11_._peg_._81

265. 4-methyl-pentanoyl-ACP:malonyl-[acyl-carrier-protein] C-acyltransferase (decarboxylating) (rxn05413_c), EC 2.3.1.0
   Malonyl-acyl-carrierprotein- + 4-methyl-pentanoyl-ACP → CO2 + ACP + 6-methyl-3-oxo-heptanoyl-ACP  (cytosol)
   Genes: 97478_._11_._peg_._71 and 97478_._11_._peg_._75

266. 12-methyl-trans-tridec-2-enoyl-ACP:NAD+ oxidoreductase (A-specific) (rxn05449_c), EC 1.3.1.0
   NADH + H+ + 12-methyl-trans-tridec-2-enoyl-ACP → NAD + 12-methyl-tridecanoyl-ACP  (cytosol)
   Genes: 97478_._11_._peg_._81

267. 12-methyl-tridecanoyl-ACP:malonyl-[acyl-carrier-protein] C-acyltransferase (decarboxylating) (rxn05429_c), EC 2.3.1.0
   Malonyl-acyl-carrierprotein- + 12-methyl-tridecanoyl-ACP → CO2 + ACP + 14-methyl-3-oxo-pentadecanoyl-ACP  (cytosol)
   Genes: 97478_._11_._peg_._71 and 97478_._11_._peg_._75

268. [Protein]-L-serine epimerase (rxn06870_c), EC 5.1.1.16
   Protein serine ⇌ [Protein]-D-serine  (cytosol)
   Genes: 97478_._11_._peg_._301

269. CMP-N-acetylneuraminate:alpha-N-acetylneuraminyl-2,3-beta-D-galactoside alpha-2,8-N-acetylneuraminyltransferase (rxn06728_c), EC 2.4.99.8
   CMP-N-acetylneuraminate + alpha-N-Acetylneuraminyl-2,3-beta-D-galactosyl-R ⇌ CMP + H+ + alpha-N-Acetylneuraminyl-2,8-alpha-N-acetylneuraminyl-2,3-beta-D- galactosyl-R  (cytosol)
   Genes: 97478_._11_._peg_._1296

270. Lysophospholipase L1 (2-acylglycerophosphoethanolamine, n-C18:0) (periplasm) (rxn08808_c), EC 3.1.1.5
   H2O + H+ + L-2-Lysophosphatidylethanolamine → Glycerophosphoethanolamine + ocdca  (cytosol)
   Genes: 97478_._11_._peg_._757

271. isohexadecanoyl-lipoteichoic acid synthesis (n=24), linked, glucose substituted (rxn10306_c), EC 2.4.1.52
   24 UDP-glucose + Isohexadecanoyllipoteichoic acid (n=24), linked, unsubstituted ⇌ 24 UDP + Isohexadecanoyllipoteichoic acid (n=24), linked, glucose substituted  (cytosol)
   Genes: 97478_._11_._peg_._502

272. Lysolecithin 2,3-acylmutase (rxn02391_c), EC 5.4.1.1
   3-Lysolecithin ⇌ 2-Lysolecithin  (cytosol)
   Genes: 97478_._11_._peg_._153

273. isopentadecanoyl-phosphatidate cytidylyltransferase (rxn10223_c), EC 2.7.7.41
   CTP + 1,2-diisopentadecanoyl-sn-glycerol 3-phosphate ⇌ PPi + H+ + CDP-1,2-diisopentadecanoylglycerol  (cytosol)
   Genes: 97478_._11_._peg_._1139

274. 3-Hydroxy-2-methylpropanoate:NAD+ oxidoreductase (rxn01480_c), EC 1.1.1.31
   NAD + 3-Hydroxyisobutyrate ⇌ NADH + H+ + 3-Oxo-2-methylpropanoate  (cytosol)
   Genes: 97478_._11_._peg_._1557

275. Dihydrolipoamide:NAD+ oxidoreductase (rxn01241_c), EC 1.8.1.4
   NAD + Dihydrolipoamide ⇌ NADH + H+ + Lipoamide  (cytosol)
   Genes: 97478_._11_._peg_._1762 or 97478_._11_._peg_._1738

276. Lysophospholipase L2 (2-acylglycerophosphotidate, n-C14:1) (rxn08819_c), EC 3.1.1.5
   H2O + 2-tetradec-7-enoyl-sn-glycerol 3-phosphate → 2 H+ + Glycerol-3-phosphate + tetradecenoate  (cytosol)
   Genes: 97478_._11_._peg_._757

277. glucosyltransferase III (LPS core synthesis) (rxn08620_c)
   UDP-glucose + glucosyl-galactosyl-glucosyl-inner core oligosaccharide lipid A ⇌ UDP + glucosyl-glucosyl-galactosyl-glucosyl-inner core oligosaccharide lipid A  (cytosol)
   Genes: 97478_._11_._peg_._1798

278. 8-methyl-trans-non-2-enoyl-ACP:NAD+ oxidoreductase (A-specific) (rxn05447_c), EC 1.3.1.0
   NADH + H+ + 8-methyl-trans-non-2-enoyl-ACP → NAD + 8-methyl-nonanoyl-ACP  (cytosol)
   Genes: 97478_._11_._peg_._81

279. 8-methyl-nonanoyl-ACP:malonyl-[acyl-carrier-protein] C-acyltransferase (decarboxylating) (rxn05421_c), EC 2.3.1.0
   Malonyl-acyl-carrierprotein- + 8-methyl-nonanoyl-ACP → CO2 + ACP + 10-methyl-3-oxo-undecanoyl-ACP  (cytosol)
   Genes: 97478_._11_._peg_._71 and 97478_._11_._peg_._75

280. Undecaprenyl-diphospho-N-acetylmuramoyl-(N-acetylglucosamine)- (rxn03409_c), EC 6.3.1.2
   ATP + NH3 + Undecaprenyl-diphospho-N-acetylmuramoyl--N-acetylglucosamine-L-ala-D-glu-meso-2-6-diaminopimeloyl-D-ala-D-ala → ADP + Phosphate + H+ + Undecaprenyl-diphospho-N-acetylmuramoyl-(N-acetylglucosamine)-L-alanyl-D-glutaminyl-meso-2,6-diaminopimeloyl-D-alanyl-D-alanine  (cytosol)
   Genes: 97478_._11_._peg_._1321

281. adenylate kinase (Inorganic triphosphate) (rxn10052_c)
   AMP + Triphosphate ⇌ ADP + PPi  (cytosol)
   Genes: 97478_._11_._peg_._571

282. rxn04133 (rxn04133_c)
   H2O + 5-Hydroxyisourate → CO2 + H+ + Allantoin  (cytosol)

283. Nomega,Nomega'-dimethyl-L-arginine dimethylamidohydrolase (rxn01819_c), EC 3.5.3.18
   H2O + NG,NG-Dimethyl-L-arginine → Citrulline + (CH3)2NH  (cytosol)
   Genes: 97478_._11_._peg_._1571

284. Acetamide amidohydrolase (rxn00231_c), EC 3.5.1.4
   H2O + Acetamide → NH3 + Acetate  (cytosol)
   Genes: 97478_._11_._peg_._1553

285. hydrogen peroxide reductase (thioredoxin) (rxn09296_c), EC 1.11.1.-
   H2O2 + trdrd → 2 H2O + trdox  (cytosol)
   Genes: Thioredoxin or Thioredoxin

286. trans-Octodec-2-enoyl-ACP:NAD+ oxidoreductase (A-specific) (rxn05464_c), EC 1.3.1.0
   NADH + H+ + trans-Octodec-2-enoyl-ACP → NAD + Octodecanoyl-ACP  (cytosol)
   Genes: 97478_._11_._peg_._81

287. CDP-diacylglycerol synthetase (n-C14:0) (rxn08307_c), EC 2.7.7.41
   CTP + 1,2-ditetradecanoyl-sn-glycerol 3-phosphate ⇌ PPi + H+ + CDP-1,2-ditetradecanoylglycerol  (cytosol)
   Genes: 97478_._11_._peg_._1139

288. S-Alkyl-L-cysteine S-oxide alkyl-sulfenate-lyase (rxn06517_c), EC 4.4.1.4
   S-Alkyl-L-cysteine S-oxide ⇌ Dehydroalanine + Alkyl sulfenate  (cytosol)
   Genes: 97478_._11_._peg_._359

289. 2-dehydropantoate formaldehyde-lyase (3-methyl-2-oxobutanoate-forming) (rxn00905_c), EC 2.1.2.11, 4.1.2.12
   2-Dehydropantoate ⇌ Formaldehyde + 3-Methyl-2-oxobutanoate  (cytosol)
   Genes: 97478_._11_._peg_._831

290. formaldehyde:NAD+ oxidoreductase (mycothiol-formylating) (rxn03618_c), EC 1.2.1.-, 1.2.1.66
   NAD + Formaldehyde + Mycothiol ⇌ NADH + H+ + S-Formylmycothiol  (cytosol)
   Genes: 97478_._11_._peg_._764

291. (S)-2-methylbutanoyl-CoA:oxygen 2,3-oxidoreductase (rxn02268_c), EC 1.3.99.2
   2 H2O + 2 Tiglyl-CoA → O2 + 2 2-Methylbutyryl-CoA  (cytosol)

292. Adenosine 3',5'-bisphosphate 3'-phosphohydrolase (rxn00137_c), EC 3.1.3.7
   H2O + Adenosine 3-5-bisphosphate → Phosphate + AMP  (cytosol)

293. trans-hexaprenyltranstransferase (rxn03891_c), EC 2.5.1.-, 2.5.1.30
   Isopentenyldiphosphate + all-trans-Hexaprenyl diphosphate → PPi + H+ + all-trans-Heptaprenyl diphosphate  (cytosol)

294. rxn12008 (rxn12008_c), EC 2.5.1.-
   Isopentenyldiphosphate + all-trans-Heptaprenyl diphosphate → PPi + H+ + Farnesylfarnesylgeraniol  (cytosol)

295. TECA4S (rxn10197_c)
   H2O + 30 UDP-glucose + 30 UDP-N-acetyl-D-galactosamine → 30 UDP + 30 H+ + 30 UMP + tcam  (cytosol)

296. 2-octaprenyl-6-methoxyphenol hydroxylase (rxn12224_c)
   O2 + 2-Octaprenyl-6-methoxyphenol → H2O + 2-Octaprenyl-6-methoxy-1,4-benzoquinone  (cytosol)

297. acyl-CoA dehydrogenase (isovaleryl-CoA) (rxn13659_c), EC 1.3.99.10
   NADH + H+ + Dimethylacryloyl-CoA → NAD + Isovaleryl-CoA  (cytosol)

298. 2-octaprenylphenol hydroxylase (rxn12225_c)
   O2 + 2 2-Octaprenylphenol → 2 2-Octaprenyl-6-hydroxyphenol  (cytosol)

299. CDP-glycerol:poly(glycerophosphate) glycerophosphotransferase (rxn10192_c), EC 2.7.8.12
   45 CDPglycerol + N-Acetyl-beta-D-mannosaminyl-1,4-N-acetyl-D- glucosaminyldiphosphoundecaprenol → 45 CMP + 45 H+ + Prenol-45n teichoic acid  (cytosol)

300. Poly(glycerol-phosphate) alpha-glucosyltransferase (rxn10193_c), EC 2.4.1.52
   45 UDP-glucose + Prenol-45n teichoic acid ⇌ 45 UDP + Prenol-45n teichoic acid-glucose substituted  (cytosol)
   Genes: 97478_._11_._peg_._502

301. D-alanine-poly(phosphoribitol) ligase (rxn10191_c), EC 6.1.1.13
   45 ATP + 45 D-Alanine + Prenol-45n teichoic acid → 45 PPi + 45 AMP + 90 H+ + Prenol-45n teichoic acid-alanine substituted  (cytosol)
   Genes: 97478_._11_._peg_._509 and 97478_._11_._peg_._511 and 97478_._11_._peg_._512

302. biotin-carboxyl-carrier-protein:carbon-dioxide ligase (ADP-forming) (rxn06672_c), EC 6.3.4.14
   ATP + H2CO3 + Holo-[carboxylase] ⇌ ADP + Phosphate + H+ + Carboxybiotin-carboxyl-carrier protein  (cytosol)
   Genes: (97478_._11_._peg_._1175 or 97478_._11_._peg_._76) and (97478_._11_._peg_._1176 or 97478_._11_._peg_._78) and 97478_._11_._peg_._85

303. Acetyl-CoA:carbon-dioxide ligase (ADP-forming) (rxn06673_c), EC 6.4.1.2
   Acetyl-CoA + Carboxybiotin-carboxyl-carrier protein → Malonyl-CoA + Holo-[carboxylase]  (cytosol)
   Genes: 97478_._11_._peg_._79 and 97478_._11_._peg_._80

304. L-Lactate dehydrogenase (menaquinone) (rxn08793_c), EC 1.1.2.3
   L-Lactate + Menaquinone 8 → Pyruvate + Menaquinol 8  (cytosol)
   Genes: 97478_._11_._peg_._1077 or 97478_._11_._peg_._111 or 97478_._11_._peg_._1766 or 97478_._11_._peg_._1855 or 97478_._11_._peg_._654 or 97478_._11_._peg_._995

305. Cystathionine L-homocysteine-lyase (deaminating) (rxn00950_c), EC 4.4.1.8
   H2O + Cystathionine → NH3 + Pyruvate + Homocysteine  (cytosol)
   Genes: 97478_._11_._peg_._359

306. L-Serine hydro-lyase (adding homocysteine) (rxn00953_c), EC 4.2.1.22
   L-Serine + Homocysteine → H2O + Cystathionine  (cytosol)

307. S-adenosylmethione:2-demethylmenaquinone methyltransferase (rxn10094_c)
   S-Adenosyl-L-methionine + 2-Demethylmenaquinone 8 → S-Adenosyl-homocysteine + H+ + Menaquinone 8  (cytosol)

308. S-adenosylmethione:2-demthylmenaquinone methyltransferase (menaquinone 7) (rxn13661_c)
   S-Adenosyl-homocysteine + H+ + Menaquinone 7 → S-Adenosyl-L-methionine + 2dmmq7  (cytosol)

309. 1,4-dihydroxy-2-naphthoate octaprenyltransferase (rxn05267_c)
   NADH + CO2 + PPi + H+ + 2dmmq7 → NAD + 1-4-Dihydroxy-2-naphthoate + all-trans-Heptaprenyl diphosphate  (cytosol)